Path2Models BMID000000141401: Lipoic acid metabolism
Organism: Salmonella paratyphi A (strain ATCC 9150 / SARB42)
6 reactions and 4 genes.
The model assigns no subsystems; reactions are grouped by the KEGG pathway of their KEGG reaction, so a group may be only a fragment of its pathway. Arrows are two-way because the pipeline did not curate directions.

1. R07771, EC 2.7.7.63
   AMP + a [lipoyl-carrier protein] N6-lipoyl-L-lysine <=> lipoyl-AMP(1-) + apoprotein  (intracellular)
   Genes: SPA4386

2. ATP:lipoate adenylyltransferase, EC 2.7.7.63
   H(+) + lipoate + ATP <=> diphosphate(3-) + lipoyl-AMP(1-)  (intracellular)
   Genes: SPA4386 or MetaCyc_GH9O_5743_MONOMER

3. lipoyl-[acp]:protein N6-lipoyltransferase, EC 2.3.1.181
   holo-[acyl-carrier protein] + a [lipoyl-carrier protein] N6-lipoyl-L-lysine <=> Lipoyl-[acp] + apoprotein  (intracellular)
   Genes: SPA2099

4. octanoyl-[acp]:sulfur sulfurtransferase, EC 2.8.1.8
   2 5'-deoxyadenosine + 2 L-methionine zwitterion + Lipoyl-[acp] <=> 2 S-adenosyl-L-methionine + 2 a sulfur acceptor + octanoyl-[acyl-carrier protein]  (intracellular)
   Genes: SPA2101

5. protein N6-(octanoyl)lysine:sulfur sulfurtransferase, EC 2.8.1.8
   2 5'-deoxyadenosine + 2 L-methionine zwitterion + a [lipoyl-carrier protein] N6-lipoyl-L-lysine <=> 2 S-adenosyl-L-methionine + Protein N6-(octanoyl)lysine + 2 a sulfur acceptor  (intracellular)
   Genes: SPA2101

6. octanoyl-[acp]:protein N6-octanoyltransferase, EC 2.3.1.181
   apoprotein + octanoyl-[acyl-carrier protein] <=> Protein N6-(octanoyl)lysine + holo-[acyl-carrier protein]  (intracellular)
   Genes: SPA2099